Galactose metabolism in Escherichia coli BCE019 MS 13
Subsystem of AGORA2 Escherichia coli BCE019 MS 13, a genome-scale metabolic model of Escherichia coli BCE019 MS 13, version 2.01. It holds 12 reactions and 20 genes.

1. galactose-6-phosphate isomerase (GAL6PI), EC 5.3.1.26
   6-Phospho-D-galactose ⇌ D-Tagatose 6-phosphate  (cytosol)
   Genes: WP_001697624.1 or ECBCE019MS13_RS23215

2. galactonate dehydratase (GALCTND), EC 4.2.1.6
   D-Galactonate → 2-Dehydro-3-deoxy-D-galactonate + H2O  (cytosol)
   Genes: ECBCE019MS13_RS04805 or ECBCE019MS13_RS04805

3. 2-dehydro-3-deoxygalactonokinase (DDGALK), EC 2.7.1.58
   2-Dehydro-3-deoxy-D-galactonate + ATP → 2-Dehydro-3-deoxy-D-galactonate 6-phosphate + ADP + H+  (cytosol)
   Genes: ECBCE019MS13_RS04795 or WP_000127091.1

4. 2-dehydro-3-deoxy-6-phosphogalactonate aldolase (DDPGALA), EC 4.1.2.21
   2-Dehydro-3-deoxy-D-galactonate 6-phosphate ⇌ Glyceraldehyde 3-phosphate + Pyruvate  (cytosol)
   Genes: ECBCE019MS13_RS04800 or ECBCE019MS13_RS08305

5. Tagatose-bisphosphate aldolase (TGBPA), EC 4.1.2.40
   D-Tagatose 1,6-biphosphate ⇌ Dihydroxyacetone phosphate + Glyceraldehyde 3-phosphate  (cytosol)
   Genes: ECBCE019MS13_RS07925

6. 3-Ketolactose galactohydrolase (KLGH)
   3-Ketolactose + H2O ⇌ 3-Keto-beta-D-galactose + beta D-glucose  (cytosol)
   Genes: ECBCE019MS13_RS21915

7. b-galactosidase (LACZ), EC 3.2.1.23
   H2O + Lactose → D-Galactose + D-glucose  (cytosol)
   Genes: ECBCE019MS13_RS21915 or ECBCE019MS13_RS21915

8. Galactokinase (GALK), EC 2.7.1.6
   ATP + D-Galactose → ADP + D-galactopyranose 1-phosphate + H+  (cytosol)
   Genes: WP_000053455.1 or ECBCE019MS13_RS20065

9. Galactose-1-Phosphate Uridylyltransferase (GALT), EC 2.7.7.10, 2.7.7.64
   D-galactopyranose 1-phosphate + H+ + UTP ⇌ Diphosphate + UDP-D-galactose(2-)  (cytosol)
   Genes: ECBCE019MS13_RS20060 or WP_001698035.1

10. UDPglucose 4-Epimerase (UDPG4E), EC 5.1.3.2
   UDPglucose ⇌ UDP-D-galactose(2-)  (cytosol)
   Genes: ECBCE019MS13_RS13605 or ECBCE019MS13_RS20055 or WP_001265438.1

11. UDPglucose-Hexose-1-Phosphate Uridylyltransferase (UGLT), EC 2.7.7.12
   D-galactopyranose 1-phosphate + UDPglucose ⇌ D-Glucose 1-phosphate + UDP-D-galactose(2-)  (cytosol)

12. UTP-Glucose-1-Phosphate Uridylyltransferase (GALU), EC 2.7.7.9
   D-Glucose 1-phosphate + H+ + UTP ⇌ Diphosphate + UDPglucose  (cytosol)
   Genes: ECBCE019MS13_RS17455 or WP_000183060.1 or ECBCE019MS13_RS13565 or WP_000718995.1

Genes: ECBCE019MS13_RS04795, WP_000127091.1, ECBCE019MS13_RS04800, ECBCE019MS13_RS08305, WP_001697624.1, ECBCE019MS13_RS23215, ECBCE019MS13_RS04805, WP_000053455.1, ECBCE019MS13_RS20065, ECBCE019MS13_RS20060, WP_001698035.1, ECBCE019MS13_RS17455, WP_000183060.1, ECBCE019MS13_RS13565, WP_000718995.1, ECBCE019MS13_RS21915, ECBCE019MS13_RS07925, ECBCE019MS13_RS13605, ECBCE019MS13_RS20055, WP_001265438.1